Lactobacillus harbinensis DSM 16991 (Tjmoutinho/Lactobacillus): genome-scale metabolic model of Schleiferilactobacillus harbinensis DSM 16991
File 1122147.4.xml in the GitHub repository Tjmoutinho/Lactobacillus.

The model has 1067 reactions, 1142 metabolites and 554 genes. Metabolites by compartment: cytosol 1041, extracellular 101.
The model file names no subsystems; reactions are grouped by the subsystem or pathway that their identifiers have in BiGG, VMH, KEGG or MetaCyc, so a group may be only a fragment of its pathway.

Subsystems (reactions, genes):
- Reactions with no subsystem: 284, 213
- Transport: 105, 88
- Exchange and demand reactions: 102, 0
- Purine metabolism: 49, 37
- Pyrimidine metabolism: 39, 40
- Glycolysis / Gluconeogenesis: 20, 33
- Galactose metabolism: 19, 24
- Fatty acid biosynthesis: 19, 5
- Pentose phosphate pathway: 19, 20
- Amino sugar and nucleotide sugar metabolism: 17, 18
- Pentose and glucuronate interconversions: 16, 21
- Glycine, serine and threonine metabolism: 16, 22
- Porphyrin and chlorophyll metabolism: 16, 3
- Fatty acid elongation: 13, 3
- Starch and sucrose metabolism: 12, 25
- Pantothenate and CoA biosynthesis: 11, 8
- One carbon pool by folate: 11, 7
- Alanine, aspartate and glutamate metabolism: 10, 10
- Cysteine and methionine metabolism: 10, 9
- Glycerophospholipid metabolism: 10, 10
- Terpenoid backbone biosynthesis: 10, 11
- Nicotinate and nicotinamide metabolism: 10, 9
- Propanoate metabolism: 9, 11
- Pyruvate metabolism: 9, 14
- Folate biosynthesis: 8, 3
- Arginine and proline metabolism: 8, 4
- Primary bile acid biosynthesis: 8, 5
- Fructose and mannose metabolism: 8, 11
- Peptidoglycan biosynthesis: 7, 5
- Glyoxylate and dicarboxylate metabolism: 7, 5
- Naphthalene degradation: 7, 5
- Ubiquinone and other terpenoid-quinone biosynthesis: 7, 2
- Anthocyanin biosynthesis: 6, 1
- Histidine metabolism: 6, 6
- Sphingolipid metabolism: 5, 12
- Vitamin B6 metabolism: 5, 3
- Glycerolipid metabolism: 5, 9
- Valine, leucine and isoleucine degradation: 5, 4
- Thiamine metabolism: 5, 4
- Streptomycin biosynthesis: 4, 5
- Geraniol degradation: 4, 3
- Retinol metabolism: 4, 5
- Glutathione metabolism: 4, 4
- Benzoate degradation: 3, 3
- Methane metabolism: 3, 7
- Phenylalanine, tyrosine and tryptophan biosynthesis: 3, 5
- alpha-Linolenic acid metabolism: 3, 2
- Fatty Acid Degradation: 3, 7
- Riboflavin metabolism: 3, 2
- superpathway of chorismate metabolism: 3, 1
- Lysine biosynthesis: 3, 0
- Drug metabolism - cytochrome P450: 3, 4
- Carbon fixation in photosynthetic organisms: 3, 5
- D-Glutamine and D-glutamate metabolism: 3, 2
- Tyrosine metabolism: 3, 8
- Limonene and pinene degradation: 2, 1
- glycerol-3-phosphate to cytochrome bo oxidase electron transfer: 2, 1
- Lipopolysaccharide biosynthesis: 2, 2
- Phosphonate and phosphinate metabolism: 2, 3
- Ascorbate and aldarate metabolism: 2, 2
- Taurine and hypotaurine metabolism: 2, 3
- Inositol phosphate metabolism: 2, 1
- Phenylalanine metabolism: 2, 4
- Steroid biosynthesis: 2, 1
- Lysine degradation: 2, 1
- Arachidonic acid metabolism: 2, 1
- Ether lipid metabolism: 2, 1
- Polycyclic aromatic hydrocarbon degradation: 2, 1
- Chloroalkane and chloroalkene degradation: 2, 4
- Butanoate metabolism: 2, 2
- Tryptophan metabolism: 2, 1
- D-Alanine metabolism: 2, 3
- Carotenoid biosynthesis: 2, 2
- Glycosphingolipid biosynthesis - ganglio series: 2, 8
- long-chain fatty acid activation: 2, 1
- Drug metabolism - other enzymes: 2, 2
- glycine betaine biosynthesis IV (from glycine): 2, 0
- S-adenosyl-L-methionine cycle I: 1, 1
- superpathway of (Kdo)2-lipid A biosynthesis: 1, 1
- (aminomethyl)phosphonate degradation: 1, 1
- beta-Alanine metabolism: 1, 1
- 2-deoxy-D-glucose 6-phosphate degradation: 1, 1
- pyruvate fermentation to opines: 1, 1
- poly(ribitol phosphate) wall teichoic acid biosynthesis I (B. subtilis): 1, 1
- fructan biosynthesis: 1, 2
- glycerol degradation I: 1, 2
- citrate lyase activation: 1, 1
- Clavulanic acid biosynthesis: 1, 1
- acetyl-CoA fermentation to butanoate II: 1, 2
- Synthesis and degradation of ketone bodies: 1, 1
- rubber biosynthesis: 1, 1
- Nitrogen metabolism: 1, 1
- sophoraflavanone G biosynthesis: 1, 1
- glycerol degradation V: 1, 3
- heterolactic fermentation: 1, 2
- ATP biosynthesis: 1, 4
- superpathway of methylglyoxal degradation: 1, 2
- aerobic respiration I (cytochrome c): 1, 1
- 4-hydroxyphenylacetate degradation: 1, 1
- dibenzothiophene desulfurization: 1, 2
- lactose degradation II: 1, 7
- Toluene degradation: 1, 2
- Cyanoamino acid metabolism: 1, 2
- Metabolism of xenobiotics by cytochrome P450: 1, 4
- L-lysine biosynthesis V: 1, 1
- Sesquiterpenoid and triterpenoid biosynthesis: 1, 1
- Atrazine degradation: 1, 1
- C5-Branched dibasic acid metabolism: 1, 1
- sedoheptulose bisphosphate bypass: 1, 3
- pentose phosphate pathway (oxidative branch) I: 1, 1
- Monoterpenoid biosynthesis: 1, 1
- superpathway of pentose and pentitol degradation: 1, 1
- L-leucine degradation I: 1, 0
- L-isoleucine degradation I: 1, 0
- enterobacterial common antigen biosynthesis: 1, 0

Biomass reaction GramPositiveBiomass auto biomass: 41.2914 ATP + 0.00793966 NAD + 0.00793966 NADP + 0.00793966 CoA + 0.00793966 FAD + 0.00793966 Pyridoxal phosphate + 0.00793966 S-Adenosyl-L-methionine + 0.261005 L-Glutamate + 0.00793966 Heme + 0.00793966 Mn2+ + 0.409331 Glycine + 0.00793966 Zn2+ + 0.267561 L-Alanine + 0.0424026 GTP + 0.323695 L-Lysine + 0.148326 L-Aspartate + 0.00793966 GSH + 0.00793966 Sulfate + 0.193398 L-Arginine + 0.0261242 CTP + 0.261005 L-Glutamine + 0.216753 L-Serine + 0.00793966 TPP + 0.00793966 Cu2+ + 0.113498 L-Methionine + 0.0282247 UTP + 0.00793966 Ca2+ + 0.0544956 L-Tryptophan + 0.176189 L-Phenylalanine + 41.257 H+ + 0.11104 L-Tyrosine + 0.056954 L-Cysteine + 0.00793966 Tetrahydrofolate + 0.00793966 Cl- + 0.34746 L-Leucine + 0.0126086 dATP + 0.00793966 Putrescine + 0.0819482 L-Histidine + 0.161028 L-Proline + 0.148326 L-Asparagine + 0.00793966 Co2+ + 0.307716 L-Valine + 0.186842 L-Threonine + 0.00793966 Calomide + 0.00793966 10-Formyltetrahydrofolate + 0.00793966 K+ + 0.00793966 Riboflavin + 0.0142639 dGTP + 0.00793966 Mg + 0.00793966 Spermidine + 0.270429 L-Isoleucine + 0.00793966 5-Methyltetrahydrofolate + 0.0142639 dCTP + 0.0126086 TTP + 0.00793966 Siroheme + 0.00180606 Bactoprenyl diphosphate + 0.00793966 Fe2+ + 0.00793966 fe3 + 0.00180606 tcam + 0.00793966 ACP + 0.00793966 2-Demethylmenaquinone 8 + 0.00793966 Menaquinone 8 + 0.00858713 phosphatidylethanolamine dioctadecanoyl + 0.00858713 Phosphatidylglycerol dioctadecanoyl + 0.00793966 Ubiquinone-8 + 0.00180606 Peptidoglycan polymer (n subunits) + 0.00180606 glycerol teichoic acid (n=45), linked, unsubstituted + 0.00180606 glycerol teichoic acid (n=45), linked, D-ala substituted + 0.00180606 glycerol teichoic acid (n=45), linked, glucose substituted + 0.00858713 Diisoheptadecanoylphosphatidylethanolamine + 0.00858713 Dianteisoheptadecanoylphosphatidylethanolamine + 0.00858713 Diisoheptadecanoylphosphatidylglycerol + 0.00858713 Dianteisoheptadecanoylphosphatidylglycerol + 0.00180606 Stearoyllipoteichoic acid (n=24), linked, unsubstituted + 0.00180606 Isoheptadecanoyllipoteichoic acid (n=24), linked, unsubstituted + 0.00180606 Anteisoheptadecanoyllipoteichoic acid (n=24), linked, unsubstituted + 0.00180606 Stearoyllipoteichoic acid (n=24), linked, glucose substituted + 0.00180606 Isoheptadecanoyllipoteichoic acid (n=24), linked, glucose substituted + 0.00180606 Anteisoheptadecanoyllipoteichoic acid (n=24), linked, glucose substituted + 0.00180606 Stearoyllipoteichoic acid (n=24), linked, N-acetyl-D-glucosamine + 0.00180606 Isoheptadecanoyllipoteichoic acid (n=24), linked, N-acetyl-D-glucosamine + 0.00180606 Anteisoheptadecanoyllipoteichoic acid (n=24), linked, N-acetyl-D-glucosamine + 0.00180606 Stearoyllipoteichoic acid (n=24), linked, D-alanine substituted + 0.00180606 Isoheptadecanoyllipoteichoic acid (n=24), linked, D-alanine substituted + 0.00180606 Anteisoheptadecanoyllipoteichoic acid (n=24), linked, D-alanine substituted + 0.00858713 Stearoylcardiolipin (B. subtilis) + 0.00858713 Isoheptadecanoylcardiolipin (B. subtilis) + 0.00858713 Anteisoheptadecanoylcardiolipin (B. subtilis) + Protein biosynthesis + DNA replication + RNA transcription => 45.354 H2O + 41.257 ADP + 41.2491 Phosphate + 0.184891 PPi + 0.00793966 Dimethylbenzimidazole + 0.00793966 Cobinamide + Biomass + 0.00793966 apo-ACP + 0.00722423 Peptidoglycan polymer (n-1 subunits)